modelPP_COL (edkerk/pcSecYeastSpecies): Transport (part 25 of 31)
Organism: Komagataella phaffii GS115
6211 reactions and 186 genes.
The model file names no subsystems; reactions are grouped by the subsystem or pathway that their identifiers have in BiGG, VMH, KEGG or MetaCyc, so a group may be only a fragment of its pathway.

- H2O [cytoplasm] + GTP [cytoplasm] + PAS_chr4_0692_M8_COP_coated [cytoplasm] => H+ [cytoplasm] + Phosphate [cytoplasm] + GDP [cytoplasm] + PAS_chr4_0692_M8 [Golgi]. PAS_chr4_0692_M8_COPII_common_ERGLA_Ypt1p_Uso1p_bug1p_Bet3p_Bet5p_Trs20p_Trs23p_Trs31p_Trs33p COPII fusion, no gene assigned.
- H2O [cytoplasm] + GTP [cytoplasm] + PAS_chr4_0692_M8_GNG_G4_mature [Golgi] => H+ [cytoplasm] + Phosphate [cytoplasm] + GDP [cytoplasm] + PAS_chr4_0692_folding [cell envelope]. PAS chr4 0692 M8 GNG G4 mature LDSV Arf1p Sec3p Sec5p Sec6p Sec8p Sec10p Sec15p Exo70p Exo84p Sec4p Chc1p Clc1p, no gene assigned.
- PAS_chr4_0692_folding [cell envelope] => 13BGHe_no_2_fwd_complex [cytoplasm]. 13BGHe_no_2_fwd_complex_formation, no gene assigned.
- PAS_chr4_0692_folding [cell envelope] => 13BGH_no_3_fwd_complex [cytoplasm]. 13BGH_no_3_fwd_complex_formation, no gene assigned.
- PAS_chr4_0697_peptide [cytoplasm] => PAS_chr4_0697_peptide [nucleus]. Importing PAS_chr4_0697 into n, no gene assigned.
- PAS_chr4_0697_subunit [nucleus] => PAS_chr4_0697_subunit [cytoplasm]. export PAS_chr4_0697 subunit from n, no gene assigned.
- PAS_chr4_0705_peptide [cytoplasm] => PAS_chr4_0705_peptide [mitochondrion]. Importing PAS_chr4_0705 into m, no gene assigned.
- PAS_chr4_0705_subunit [mitochondrion] => PAS_chr4_0705_subunit [cytoplasm]. export PAS_chr4_0705 subunit from m, no gene assigned.
- 12 H2O [cytoplasm] + 12 ATP [cytoplasm] + PAS_chr4_0712_translocate_3 [cytoplasm] => 12 H+ [cytoplasm] + 12 Phosphate [cytoplasm] + 12 ADP [cytoplasm] + PAS_chr4_0712 [endoplasmic reticulum]. PAS_chr4_0712_Post_translation_PSTA_sec_BIP_NEFS_complex, no gene assigned.
- H2O [cytoplasm] + PAS_chr4_0712_translocate_3 [cytoplasm] => PAS_chr4_0712 [endoplasmic reticulum] + PAS_chr4_0712_sp [endoplasmic reticulum]. PAS_chr4_0712_Signal peptidase, no gene assigned.
- PAS_chr4_0712_sp [endoplasmic reticulum] => PAS_chr4_0712_sp [cytoplasm]. PAS_chr4_0712_export sp to cytosol, no gene assigned.
- 8 Ubiquitin_for_Transfer [cytoplasm] + PAS_chr4_0712_OG_M1_misf_G5 [endoplasmic reticulum] => 8 Ubiquitin [cytoplasm] + PAS_chr4_0712_OG_M1_misf_G6 [cytoplasm]. PAS chr4 0712 OG M1 ERADM sec Sbh1p Sss1p Ssh1p Cdc48p Ubx2p Ufd1p Npl4p complex, no gene assigned.
- PAS_chr4_0712_OG_M1_misf_G6 [cytoplasm] => 2 D-Mannose [endoplasmic reticulum] + PAS_chr4_0712_misfolding [cytoplasm]. PAS chr4 0712 OG M1 ERAD sec Dsk2p Rad23p Png1p Uba1p complex, no gene assigned.
- PAS_chr4_0712_OG_M1_COP_coated [endoplasmic reticulum] => PAS_chr4_0712_OG_M1_COP_coated [cytoplasm]. PAS_chr4_0712_OG_M1_COPII_common_ERGLA_Sec12p_Sar1p_Sec23p_Sec24p_Erv29p COPII formation, no gene assigned.
- H2O [cytoplasm] + GTP [cytoplasm] + PAS_chr4_0712_OG_M1_COP_coated [cytoplasm] => H+ [cytoplasm] + Phosphate [cytoplasm] + GDP [cytoplasm] + PAS_chr4_0712_OG_M1 [Golgi]. PAS_chr4_0712_OG_M1_COPII_common_ERGLA_Ypt1p_Uso1p_bug1p_Bet3p_Bet5p_Trs20p_Trs23p_Trs31p_Trs33p COPII fusion, no gene assigned.
- 2 H2O [cytoplasm] + 2 GTP [cytoplasm] + PAS_chr4_0712_OG_M1_GOG_G1_mature [Golgi] => 2 H+ [cytoplasm] + 2 Phosphate [cytoplasm] + 2 GDP [cytoplasm] + PAS_chr4_0712_OG_M1_GOG_G1_mature_COPI_G1 [cytoplasm]. PAS chr4 0712 OG M1 GOG G1 mature GLER COPI formation Arf1p Gea2p Rer1p Erd2p Cop1p Sec26p Sec27p Sec21p Ret2p Sec28p Ret3p, no gene assigned.
- PAS_chr4_0712_OG_M1_GOG_G1_mature_COPI_G1 [cytoplasm] => PAS_chr4_0712_mature [endoplasmic reticulum]. PAS chr4 0712 OG M1 GOG G1 mature GLER COPI uncoating and fission Rer1p Ret2p Cop1p Sec27p Sec21p Bet1p, no gene assigned.
- PAS_chr4_0712_mature [endoplasmic reticulum] => PAS_chr4_0712_folding [endoplasmic reticulum membrane]. PAS_chr4_0712_OG_M1_GOG_G1_mature_GLER3_final demand, no gene assigned.
- PAS_chr4_0712_folding [endoplasmic reticulum membrane] => DOLPMT1_no_1_fwd_complex [cytoplasm]. DOLPMT1_no_1_fwd_complex_formation, no gene assigned.
- 29 H2O [cytoplasm] + 29 ATP [cytoplasm] + PAS_chr4_0732_translocate_3 [cytoplasm] => 29 H+ [cytoplasm] + 29 Phosphate [cytoplasm] + 29 ADP [cytoplasm] + PAS_chr4_0732 [endoplasmic reticulum]. PAS_chr4_0732_Post_translation_PSTA_sec_BIP_NEFS_complex, no gene assigned.
- H2O [cytoplasm] + PAS_chr4_0732_translocate_3 [cytoplasm] => PAS_chr4_0732 [endoplasmic reticulum] + PAS_chr4_0732_sp [endoplasmic reticulum]. PAS_chr4_0732_Signal peptidase, no gene assigned.
- PAS_chr4_0732_sp [endoplasmic reticulum] => PAS_chr4_0732_sp [cytoplasm]. PAS_chr4_0732_export sp to cytosol, no gene assigned.
- 8 Ubiquitin_for_Transfer [cytoplasm] + PAS_chr4_0732_M9_misf_G5 [endoplasmic reticulum] => 8 Ubiquitin [cytoplasm] + PAS_chr4_0732_M9_misf_G6 [cytoplasm]. PAS_chr4_0732_M9_Survaliancecplx formation of misfoled protein_Yos9p_Hrd1p_Hrd3p, no gene assigned.
- PAS_chr4_0732_M9_misf_G6 [cytoplasm] => 2 N-Acetyl-D-glucosamine 1-phosphate [cytoplasm] + 7 D-Mannose [endoplasmic reticulum] + PAS_chr4_0732_misfolding [cytoplasm]. PAS chr4 0732 M9 ERAD sec Dsk2p Rad23p Png1p Uba1p complex, no gene assigned.
- PAS_chr4_0732_M8_COP_coated [endoplasmic reticulum] => PAS_chr4_0732_M8_COP_coated [cytoplasm]. PAS_chr4_0732_M8_COPII_common_ERGLA_Sec12p_Sar1p_Sec23p_Sec24p_Erv29p COPII formation, no gene assigned.
- H2O [cytoplasm] + GTP [cytoplasm] + PAS_chr4_0732_M8_COP_coated [cytoplasm] => H+ [cytoplasm] + Phosphate [cytoplasm] + GDP [cytoplasm] + PAS_chr4_0732_M8 [Golgi]. PAS_chr4_0732_M8_COPII_common_ERGLA_Ypt1p_Uso1p_bug1p_Bet3p_Bet5p_Trs20p_Trs23p_Trs31p_Trs33p COPII fusion, no gene assigned.
- PAS_chr4_0732_M8_GNG_G4_mature [Golgi] => PAS_chr4_0732_folding [Golgi membrane]. PAS chr4 0732 M8 GNG G4 mature transportFromGolgiToOthercompartment, no gene assigned.
- PAS_chr4_0419_folding [nucleus] + PAS_chr4_0732_folding [Golgi membrane] => NTP1_no_25_fwd_complex [cytoplasm]. NTP1_no_25_fwd_complex_formation, no gene assigned.
- PAS_chr4_0733_peptide [cytoplasm] => PAS_chr4_0733_peptide [mitochondrion]. Importing PAS_chr4_0733 into m, no gene assigned.
- PAS_chr4_0733_subunit [mitochondrion] => PAS_chr4_0733_subunit [cytoplasm]. export PAS_chr4_0733 subunit from m, no gene assigned.
- PAS_chr4_0735_peptide [cytoplasm] => PAS_chr4_0735_peptide [nucleus]. Importing PAS_chr4_0735 into n, no gene assigned.
- PAS_chr4_0735_subunit [nucleus] => PAS_chr4_0735_subunit [cytoplasm]. export PAS_chr4_0735 subunit from n, no gene assigned.
- 8 H2O [cytoplasm] + 8 ATP [cytoplasm] + PAS_chr4_0737_translocate_3 [cytoplasm] => 8 H+ [cytoplasm] + 8 Phosphate [cytoplasm] + 8 ADP [cytoplasm] + PAS_chr4_0737 [endoplasmic reticulum]. PAS_chr4_0737_Post_translation_PSTA_sec_BIP_NEFS_complex, no gene assigned.
- H2O [cytoplasm] + PAS_chr4_0737_translocate_3 [cytoplasm] => PAS_chr4_0737 [endoplasmic reticulum] + PAS_chr4_0737_sp [endoplasmic reticulum]. PAS_chr4_0737_Signal peptidase, no gene assigned.
- PAS_chr4_0737_sp [endoplasmic reticulum] => PAS_chr4_0737_sp [cytoplasm]. PAS_chr4_0737_export sp to cytosol, no gene assigned.
- 8 Ubiquitin_for_Transfer [cytoplasm] + PAS_chr4_0737_OG_M1_M9_misf_G5 [endoplasmic reticulum] => 8 Ubiquitin [cytoplasm] + PAS_chr4_0737_OG_M1_M9_misf_G6 [cytoplasm]. PAS_chr4_0737_OG_M1_M9_Survaliancecplx formation of misfoled protein_Yos9p_Hrd1p_Hrd3p, no gene assigned.
- PAS_chr4_0737_OG_M1_M9_misf_G6 [cytoplasm] => 2 N-Acetyl-D-glucosamine 1-phosphate [cytoplasm] + 8 D-Mannose [endoplasmic reticulum] + PAS_chr4_0737_misfolding [cytoplasm]. PAS chr4 0737 OG M1 M9 ERAD sec Dsk2p Rad23p Png1p Uba1p complex, no gene assigned.
- PAS_chr4_0737_OG_M1_M8_COP_coated [endoplasmic reticulum] => PAS_chr4_0737_OG_M1_M8_COP_coated [cytoplasm]. PAS_chr4_0737_OG_M1_M8_COPII_common_ERGLA_Sec12p_Sar1p_Sec23p_Sec24p_Erv29p COPII formation, no gene assigned.
- H2O [cytoplasm] + GTP [cytoplasm] + PAS_chr4_0737_OG_M1_M8_COP_coated [cytoplasm] => H+ [cytoplasm] + Phosphate [cytoplasm] + GDP [cytoplasm] + PAS_chr4_0737_OG_M1_M8 [Golgi]. PAS_chr4_0737_OG_M1_M8_COPII_common_ERGLA_Ypt1p_Uso1p_bug1p_Bet3p_Bet5p_Trs20p_Trs23p_Trs31p_Trs33p COPII fusion, no gene assigned.
- PAS_chr4_0737_OG_M1_M8_GNG_G4_GOG_G1_mature [Golgi] => PAS_chr4_0737_folding [mitochondrion]. PAS chr4 0737 OG M1 M8 GNG G4 GOG G1 mature transportFromGolgiToOthercompartment, no gene assigned.
- PAS_chr4_0737_folding [mitochondrion] => C22STDSx_no_3_fwd_complex [cytoplasm]. C22STDSx_no_3_fwd_complex_formation, no gene assigned.
- PAS_chr4_0737_folding [mitochondrion] => LNS14DMx_no_3_fwd_complex [cytoplasm]. LNS14DMx_no_3_fwd_complex_formation, no gene assigned.
- PAS_chr4_0737_folding [mitochondrion] => C24STRer_no_2_fwd_complex [cytoplasm]. C24STRer_no_2_fwd_complex_formation, no gene assigned.
- PAS_chr4_0737_folding [mitochondrion] => SQLErx_no_3_fwd_complex [cytoplasm]. SQLErx_no_3_fwd_complex_formation, no gene assigned.
- 10 H2O [cytoplasm] + 10 ATP [cytoplasm] + PAS_chr4_0743_translocate_3 [cytoplasm] => 10 H+ [cytoplasm] + 10 Phosphate [cytoplasm] + 10 ADP [cytoplasm] + PAS_chr4_0743 [endoplasmic reticulum]. PAS_chr4_0743_Post_translation_PSTA_sec_BIP_NEFS_complex, no gene assigned.
- H2O [cytoplasm] + PAS_chr4_0743_translocate_3 [cytoplasm] => PAS_chr4_0743 [endoplasmic reticulum] + PAS_chr4_0743_sp [endoplasmic reticulum]. PAS_chr4_0743_Signal peptidase, no gene assigned.
- PAS_chr4_0743_sp [endoplasmic reticulum] => PAS_chr4_0743_sp [cytoplasm]. PAS_chr4_0743_export sp to cytosol, no gene assigned.
- 8 Ubiquitin_for_Transfer [cytoplasm] + PAS_chr4_0743_M9_misf_G5 [endoplasmic reticulum] => 8 Ubiquitin [cytoplasm] + PAS_chr4_0743_M9_misf_G6 [cytoplasm]. PAS chr4 0743 M9 ERADM sec Sbh1p Sss1p Ssh1p Cdc48p Ubx2p Ufd1p Npl4p complex, no gene assigned.
- PAS_chr4_0743_M9_misf_G6 [cytoplasm] => 4 N-Acetyl-D-glucosamine 1-phosphate [cytoplasm] + 14 D-Mannose [endoplasmic reticulum] + PAS_chr4_0743_misfolding [cytoplasm]. PAS chr4 0743 M9 ERAD sec Dsk2p Rad23p Png1p Uba1p complex, no gene assigned.
- PAS_chr4_0743_M8_COP_coated [endoplasmic reticulum] => PAS_chr4_0743_M8_COP_coated [cytoplasm]. PAS_chr4_0743_M8_COPII_common_ERGLA_Sec12p_Sar1p_Sec23p_Sec24p_Erv29p COPII formation, no gene assigned.
- H2O [cytoplasm] + GTP [cytoplasm] + PAS_chr4_0743_M8_COP_coated [cytoplasm] => H+ [cytoplasm] + Phosphate [cytoplasm] + GDP [cytoplasm] + PAS_chr4_0743_M8 [Golgi]. PAS_chr4_0743_M8_COPII_common_ERGLA_Ypt1p_Uso1p_bug1p_Bet3p_Bet5p_Trs20p_Trs23p_Trs31p_Trs33p COPII fusion, no gene assigned.
- 2 H2O [cytoplasm] + 2 GTP [cytoplasm] + PAS_chr4_0743_M8_GNG_G4_mature [Golgi] => 2 H+ [cytoplasm] + 2 Phosphate [cytoplasm] + 2 GDP [cytoplasm] + PAS_chr4_0743_M8_GNG_G4_mature_COPI_G1 [cytoplasm]. PAS chr4 0743 M8 GNG G4 mature GLER COPI formation Arf1p Gea2p Rer1p Erd2p Cop1p Sec26p Sec27p Sec21p Ret2p Sec28p Ret3p, no gene assigned.
- PAS_chr4_0743_M8_GNG_G4_mature_COPI_G1 [cytoplasm] => PAS_chr4_0743_mature [endoplasmic reticulum]. PAS chr4 0743 M8 GNG G4 mature GLER COPI uncoating and fission Rer1p Ret2p Cop1p Sec27p Sec21p Bet1p, no gene assigned.
- PAS_chr4_0743_mature [endoplasmic reticulum] => PAS_chr4_0743_folding [endoplasmic reticulum membrane]. PAS_chr4_0743_M8_GNG_G4_mature_GLER3_final demand, no gene assigned.
- PAS_chr4_0743_folding [endoplasmic reticulum membrane] => DESAT18_10_no_2_fwd_complex [cytoplasm]. DESAT18_10_no_2_fwd_complex_formation, no gene assigned.
- PAS_chr4_0744_peptide [cytoplasm] => PAS_chr4_0744_peptide [mitochondrion]. Importing PAS_chr4_0744 into m, no gene assigned.
- PAS_chr4_0744_subunit [mitochondrion] => PAS_chr4_0744_subunit [cytoplasm]. export PAS_chr4_0744 subunit from m, no gene assigned.
- 19 H2O [cytoplasm] + 19 ATP [cytoplasm] + PAS_chr4_0777_translocate_3 [cytoplasm] => 19 H+ [cytoplasm] + 19 Phosphate [cytoplasm] + 19 ADP [cytoplasm] + PAS_chr4_0777 [endoplasmic reticulum]. PAS_chr4_0777_Post_translation_PSTA_sec_BIP_NEFS_complex, no gene assigned.
- H2O [cytoplasm] + PAS_chr4_0777_translocate_3 [cytoplasm] => PAS_chr4_0777 [endoplasmic reticulum] + PAS_chr4_0777_sp [endoplasmic reticulum]. PAS_chr4_0777_Signal peptidase, no gene assigned.
- PAS_chr4_0777_sp [endoplasmic reticulum] => PAS_chr4_0777_sp [cytoplasm]. PAS_chr4_0777_export sp to cytosol, no gene assigned.
- 8 Ubiquitin_for_Transfer [cytoplasm] + PAS_chr4_0777_M9_misf_G5 [endoplasmic reticulum] => 8 Ubiquitin [cytoplasm] + PAS_chr4_0777_M9_misf_G6 [cytoplasm]. PAS chr4 0777 M9 ERADM sec Sbh1p Sss1p Ssh1p Cdc48p Ubx2p Ufd1p Npl4p complex, no gene assigned.
- PAS_chr4_0777_M9_misf_G6 [cytoplasm] => 4 N-Acetyl-D-glucosamine 1-phosphate [cytoplasm] + 14 D-Mannose [endoplasmic reticulum] + PAS_chr4_0777_misfolding [cytoplasm]. PAS chr4 0777 M9 ERAD sec Dsk2p Rad23p Png1p Uba1p complex, no gene assigned.
- PAS_chr4_0777_M8_COP_coated [endoplasmic reticulum] => PAS_chr4_0777_M8_COP_coated [cytoplasm]. PAS_chr4_0777_M8_COPII_common_ERGLA_Sec12p_Sar1p_Sec23p_Sec24p_Erv29p COPII formation, no gene assigned.
- H2O [cytoplasm] + GTP [cytoplasm] + PAS_chr4_0777_M8_COP_coated [cytoplasm] => H+ [cytoplasm] + Phosphate [cytoplasm] + GDP [cytoplasm] + PAS_chr4_0777_M8 [Golgi]. PAS_chr4_0777_M8_COPII_common_ERGLA_Ypt1p_Uso1p_bug1p_Bet3p_Bet5p_Trs20p_Trs23p_Trs31p_Trs33p COPII fusion, no gene assigned.
- 2 H2O [cytoplasm] + 2 GTP [cytoplasm] + PAS_chr4_0777_M8_GNG_G4_mature [Golgi] => 2 H+ [cytoplasm] + 2 Phosphate [cytoplasm] + 2 GDP [cytoplasm] + PAS_chr4_0777_M8_GNG_G4_mature_COPI_G1 [cytoplasm]. PAS chr4 0777 M8 GNG G4 mature GLER COPI formation Arf1p Gea2p Rer1p Erd2p Cop1p Sec26p Sec27p Sec21p Ret2p Sec28p Ret3p, no gene assigned.
- PAS_chr4_0777_M8_GNG_G4_mature_COPI_G1 [cytoplasm] => PAS_chr4_0777_mature [endoplasmic reticulum]. PAS chr4 0777 M8 GNG G4 mature GLER COPI uncoating and fission Rer1p Ret2p Cop1p Sec27p Sec21p Bet1p, no gene assigned.
- PAS_chr4_0777_mature [endoplasmic reticulum] => PAS_chr4_0777_folding [endoplasmic reticulum membrane]. PAS_chr4_0777_M8_GNG_G4_mature_GLER3_final demand, no gene assigned.
- PAS_chr4_0777_folding [endoplasmic reticulum membrane] => OPMT1_no_3_fwd_complex [cytoplasm]. OPMT1_no_3_fwd_complex_formation, no gene assigned.
- PAS_chr4_0777_folding [endoplasmic reticulum membrane] => OPMT2_no_3_fwd_complex [cytoplasm]. OPMT2_no_3_fwd_complex_formation, no gene assigned.
- PAS_chr4_0777_folding [endoplasmic reticulum membrane] => dolpmmer_no_2_fwd_complex [cytoplasm]. dolpmmer_no_2_fwd_complex_formation, no gene assigned.
- PAS_chr4_0777_folding [endoplasmic reticulum membrane] => OGLYCOS_no_3_fwd_complex [cytoplasm]. OGLYCOS_no_3_fwd_complex_formation, no gene assigned.
- PAS_chr4_0777_folding [endoplasmic reticulum membrane] => OGLYCOS_no_3_rvs_complex [cytoplasm]. OGLYCOS_no_3_rvs_complex_formation, no gene assigned.
- 7 H2O [cytoplasm] + 7 ATP [cytoplasm] + PAS_chr4_0780_translocate_3 [cytoplasm] => 7 H+ [cytoplasm] + 7 Phosphate [cytoplasm] + 7 ADP [cytoplasm] + PAS_chr4_0780 [endoplasmic reticulum]. PAS_chr4_0780_Post_translation_PSTA_sec_BIP_NEFS_complex, no gene assigned.
- H2O [cytoplasm] + PAS_chr4_0780_translocate_3 [cytoplasm] => PAS_chr4_0780 [endoplasmic reticulum] + PAS_chr4_0780_sp [endoplasmic reticulum]. PAS_chr4_0780_Signal peptidase, no gene assigned.
- PAS_chr4_0780_sp [endoplasmic reticulum] => PAS_chr4_0780_sp [cytoplasm]. PAS_chr4_0780_export sp to cytosol, no gene assigned.
- 8 Ubiquitin_for_Transfer [cytoplasm] + PAS_chr4_0780_misf_G5 [endoplasmic reticulum] => 8 Ubiquitin [cytoplasm] + PAS_chr4_0780_misf_G6 [cytoplasm]. PAS_chr4_0780_ERADM_sec_Sbh1p_Sss1p_Ssh1p_Cdc48p_Ubx2p_Ufd1p_Npl4p_complex, no gene assigned.
- PAS_chr4_0780_COP_coated [endoplasmic reticulum] => PAS_chr4_0780_COP_coated [cytoplasm]. PAS_chr4_0780_COPII_common_ERGLA_Sec12p_Sar1p_Sec23p_Sec24p_Erv29p COPII formation, no gene assigned.
- H2O [cytoplasm] + GTP [cytoplasm] + PAS_chr4_0780_COP_coated [cytoplasm] => H+ [cytoplasm] + Phosphate [cytoplasm] + GDP [cytoplasm] + PAS_chr4_0780 [Golgi]. PAS_chr4_0780_COPII_common_ERGLA_Ypt1p_Uso1p_bug1p_Bet3p_Bet5p_Trs20p_Trs23p_Trs31p_Trs33p COPII fusion, no gene assigned.
- 2 H2O [cytoplasm] + 2 GTP [cytoplasm] + PAS_chr4_0780_mature [Golgi] => 2 H+ [cytoplasm] + 2 Phosphate [cytoplasm] + 2 GDP [cytoplasm] + PAS_chr4_0780_mature_COPI_G1 [cytoplasm]. PAS chr4 0780 mature GLER COPI formation Arf1p Gea2p Rer1p Erd2p Cop1p Sec26p Sec27p Sec21p Ret2p Sec28p Ret3p, no gene assigned.
- PAS_chr4_0780_mature_COPI_G1 [cytoplasm] => PAS_chr4_0780_mature [endoplasmic reticulum]. PAS chr4 0780 mature GLER COPI uncoating and fission Rer1p Ret2p Cop1p Sec27p Sec21p Bet1p, no gene assigned.
- PAS_chr4_0780_mature [endoplasmic reticulum] => PAS_chr4_0780_folding [endoplasmic reticulum membrane]. PAS_chr4_0780_mature_GLER3_final demand, no gene assigned.
- PAS_chr4_0780_folding [endoplasmic reticulum membrane] => EAR100ym_no_1_fwd_complex [cytoplasm]. EAR100ym_no_1_fwd_complex_formation, no gene assigned.
- PAS_chr4_0780_folding [endoplasmic reticulum membrane] => EAR100ym_no_1_rvs_complex [cytoplasm]. EAR100ym_no_1_rvs_complex_formation, no gene assigned.
- PAS_chr4_0780_folding [endoplasmic reticulum membrane] => EAR120ym_no_1_fwd_complex [cytoplasm]. EAR120ym_no_1_fwd_complex_formation, no gene assigned.
- PAS_chr4_0780_folding [endoplasmic reticulum membrane] => EAR120ym_no_1_rvs_complex [cytoplasm]. EAR120ym_no_1_rvs_complex_formation, no gene assigned.
- PAS_chr4_0780_folding [endoplasmic reticulum membrane] => EAR140ym_no_1_fwd_complex [cytoplasm]. EAR140ym_no_1_fwd_complex_formation, no gene assigned.
- PAS_chr4_0780_folding [endoplasmic reticulum membrane] => EAR140ym_no_1_rvs_complex [cytoplasm]. EAR140ym_no_1_rvs_complex_formation, no gene assigned.
- PAS_chr4_0780_folding [endoplasmic reticulum membrane] => EAR160ym_no_1_fwd_complex [cytoplasm]. EAR160ym_no_1_fwd_complex_formation, no gene assigned.
- PAS_chr4_0780_folding [endoplasmic reticulum membrane] => EAR160ym_no_1_rvs_complex [cytoplasm]. EAR160ym_no_1_rvs_complex_formation, no gene assigned.
- PAS_chr4_0780_folding [endoplasmic reticulum membrane] => EAR180xm_no_1_fwd_complex [cytoplasm]. EAR180xm_no_1_fwd_complex_formation, no gene assigned.
- PAS_chr4_0780_folding [endoplasmic reticulum membrane] => EAR180xm_no_1_rvs_complex [cytoplasm]. EAR180xm_no_1_rvs_complex_formation, no gene assigned.
- PAS_chr4_0780_folding [endoplasmic reticulum membrane] => EAR40ym_no_1_fwd_complex [cytoplasm]. EAR40ym_no_1_fwd_complex_formation, no gene assigned.
- PAS_chr4_0780_folding [endoplasmic reticulum membrane] => EAR40ym_no_1_rvs_complex [cytoplasm]. EAR40ym_no_1_rvs_complex_formation, no gene assigned.
- PAS_chr4_0780_folding [endoplasmic reticulum membrane] => EAR60ym_no_1_fwd_complex [cytoplasm]. EAR60ym_no_1_fwd_complex_formation, no gene assigned.
- PAS_chr4_0780_folding [endoplasmic reticulum membrane] => EAR60ym_no_1_rvs_complex [cytoplasm]. EAR60ym_no_1_rvs_complex_formation, no gene assigned.
- PAS_chr4_0780_folding [endoplasmic reticulum membrane] => EAR80ym_no_1_fwd_complex [cytoplasm]. EAR80ym_no_1_fwd_complex_formation, no gene assigned.
- PAS_chr4_0780_folding [endoplasmic reticulum membrane] => EAR80ym_no_1_rvs_complex [cytoplasm]. EAR80ym_no_1_rvs_complex_formation, no gene assigned.
- PAS_chr4_0780_folding [endoplasmic reticulum membrane] => FAE4_14_no_1_fwd_complex [cytoplasm]. FAE4_14_no_1_fwd_complex_formation, no gene assigned.
- PAS_chr4_0780_folding [endoplasmic reticulum membrane] => FAE4_16_no_1_fwd_complex [cytoplasm]. FAE4_16_no_1_fwd_complex_formation, no gene assigned.
- PAS_chr4_0780_folding [endoplasmic reticulum membrane] => FAE4_18_no_1_fwd_complex [cytoplasm]. FAE4_18_no_1_fwd_complex_formation, no gene assigned.
- PAS_chr4_0780_folding [endoplasmic reticulum membrane] => FAE4_20_no_1_fwd_complex [cytoplasm]. FAE4_20_no_1_fwd_complex_formation, no gene assigned.
- PAS_chr4_0780_folding [endoplasmic reticulum membrane] => FAE4_22_no_1_fwd_complex [cytoplasm]. FAE4_22_no_1_fwd_complex_formation, no gene assigned.
- PAS_chr4_0780_folding [endoplasmic reticulum membrane] => FAE4_24_no_1_fwd_complex [cytoplasm]. FAE4_24_no_1_fwd_complex_formation, no gene assigned.
- PAS_chr4_0780_folding [endoplasmic reticulum membrane] => FAE4_26_no_1_fwd_complex [cytoplasm]. FAE4_26_no_1_fwd_complex_formation, no gene assigned.
- 8 H2O [cytoplasm] + 8 ATP [cytoplasm] + PAS_chr4_0784_translocate_3 [cytoplasm] => 8 H+ [cytoplasm] + 8 Phosphate [cytoplasm] + 8 ADP [cytoplasm] + PAS_chr4_0784 [endoplasmic reticulum]. PAS_chr4_0784_Post_translation_PSTA_sec_BIP_NEFS_complex, no gene assigned.
- H2O [cytoplasm] + PAS_chr4_0784_translocate_3 [cytoplasm] => PAS_chr4_0784 [endoplasmic reticulum] + PAS_chr4_0784_sp [endoplasmic reticulum]. PAS_chr4_0784_Signal peptidase, no gene assigned.
- PAS_chr4_0784_sp [endoplasmic reticulum] => PAS_chr4_0784_sp [cytoplasm]. PAS_chr4_0784_export sp to cytosol, no gene assigned.
- 8 Ubiquitin_for_Transfer [cytoplasm] + PAS_chr4_0784_M9_misf_G5 [endoplasmic reticulum] => 8 Ubiquitin [cytoplasm] + PAS_chr4_0784_M9_misf_G6 [cytoplasm]. PAS chr4 0784 M9 ERADM sec Sbh1p Sss1p Ssh1p Cdc48p Ubx2p Ufd1p Npl4p complex, no gene assigned.
- PAS_chr4_0784_M9_misf_G6 [cytoplasm] => 2 N-Acetyl-D-glucosamine 1-phosphate [cytoplasm] + 7 D-Mannose [endoplasmic reticulum] + PAS_chr4_0784_misfolding [cytoplasm]. PAS chr4 0784 M9 ERAD sec Dsk2p Rad23p Png1p Uba1p complex, no gene assigned.
- PAS_chr4_0784_M8_COP_coated [endoplasmic reticulum] => PAS_chr4_0784_M8_COP_coated [cytoplasm]. PAS_chr4_0784_M8_COPII_common_ERGLA_Sec12p_Sar1p_Sec23p_Sec24p_Erv29p COPII formation, no gene assigned.
- H2O [cytoplasm] + GTP [cytoplasm] + PAS_chr4_0784_M8_COP_coated [cytoplasm] => H+ [cytoplasm] + Phosphate [cytoplasm] + GDP [cytoplasm] + PAS_chr4_0784_M8 [Golgi]. PAS_chr4_0784_M8_COPII_common_ERGLA_Ypt1p_Uso1p_bug1p_Bet3p_Bet5p_Trs20p_Trs23p_Trs31p_Trs33p COPII fusion, no gene assigned.
- 2 H2O [cytoplasm] + 2 GTP [cytoplasm] + PAS_chr4_0784_M8_GNG_G4_mature [Golgi] => 2 H+ [cytoplasm] + 2 Phosphate [cytoplasm] + 2 GDP [cytoplasm] + PAS_chr4_0784_M8_GNG_G4_mature_COPI_G1 [cytoplasm]. PAS chr4 0784 M8 GNG G4 mature GLER COPI formation Arf1p Gea2p Rer1p Erd2p Cop1p Sec26p Sec27p Sec21p Ret2p Sec28p Ret3p, no gene assigned.
- PAS_chr4_0784_M8_GNG_G4_mature_COPI_G1 [cytoplasm] => PAS_chr4_0784_mature [endoplasmic reticulum]. PAS chr4 0784 M8 GNG G4 mature GLER COPI uncoating and fission Rer1p Ret2p Cop1p Sec27p Sec21p Bet1p, no gene assigned.
- PAS_chr4_0784_mature [endoplasmic reticulum] => PAS_chr4_0784_folding [endoplasmic reticulum membrane]. PAS_chr4_0784_M8_GNG_G4_mature_GLER3_final demand, no gene assigned.
- PAS_chr4_0784_folding [endoplasmic reticulum membrane] => GLYCt_no_3_fwd_complex [cytoplasm]. GLYCt_no_3_fwd_complex_formation, no gene assigned.
- PAS_chr4_0784_folding [endoplasmic reticulum membrane] => GLYCt_no_3_rvs_complex [cytoplasm]. GLYCt_no_3_rvs_complex_formation, no gene assigned.
- PAS_chr4_0788_peptide [cytoplasm] => PAS_chr4_0788_peptide [mitochondrion]. Importing PAS_chr4_0788 into m, no gene assigned.
- PAS_chr4_0788_subunit [mitochondrion] => PAS_chr4_0788_subunit [cytoplasm]. export PAS_chr4_0788 subunit from m, no gene assigned.
- PAS_chr4_0795_peptide [cytoplasm] => PAS_chr4_0795_peptide [mitochondrion]. Importing PAS_chr4_0795 into m, no gene assigned.
- PAS_chr4_0795_subunit [mitochondrion] => PAS_chr4_0795_subunit [cytoplasm]. export PAS_chr4_0795 subunit from m, no gene assigned.
- H2O [cytoplasm] + PAS_chr4_0806_translocate_3 [cytoplasm] => PAS_chr4_0806 [endoplasmic reticulum] + PAS_chr4_0806_sp [endoplasmic reticulum]. PAS_chr4_0806 Signal peptidase, no gene assigned.
- PAS_chr4_0806_sp [endoplasmic reticulum] => PAS_chr4_0806_sp [cytoplasm]. PAS_chr4_0806_export sp to cytosol, no gene assigned.
- 8 Ubiquitin_for_Transfer [cytoplasm] + PAS_chr4_0806_M9_misf_G5 [endoplasmic reticulum] => 8 Ubiquitin [cytoplasm] + PAS_chr4_0806_M9_misf_G6 [cytoplasm]. PAS_chr4_0806_M9_Survaliancecplx formation of misfoled protein_Yos9p_Hrd1p_Hrd3p, no gene assigned.
- PAS_chr4_0806_M9_misf_G6 [cytoplasm] => 4 N-Acetyl-D-glucosamine 1-phosphate [cytoplasm] + 14 D-Mannose [endoplasmic reticulum] + PAS_chr4_0806_misfolding [cytoplasm]. PAS chr4 0806 M9 ERAD sec Dsk2p Rad23p Png1p Uba1p complex, no gene assigned.
- PAS_chr4_0806_M8_COP_coated [endoplasmic reticulum] => PAS_chr4_0806_M8_COP_coated [cytoplasm]. PAS_chr4_0806_M8_COPII_common_ERGLA_Sec12p_Sar1p_Sec23p_Sec24p_Erv29p COPII formation, no gene assigned.
- H2O [cytoplasm] + GTP [cytoplasm] + PAS_chr4_0806_M8_COP_coated [cytoplasm] => H+ [cytoplasm] + Phosphate [cytoplasm] + GDP [cytoplasm] + PAS_chr4_0806_M8 [Golgi]. PAS_chr4_0806_M8_COPII_common_ERGLA_Ypt1p_Uso1p_Bet3p_Bet5p_Trs20p_Trs23p_Trs31p_Trs33p COPII fusion, no gene assigned.
- 2 H2O [cytoplasm] + 2 GTP [cytoplasm] + PAS_chr4_0806_M8_GNG_G4_mature [Golgi] => 2 H+ [cytoplasm] + 2 Phosphate [cytoplasm] + 2 GDP [cytoplasm] + PAS_chr4_0806_M8_GNG_G4_mature_COPI_G1 [cytoplasm]. PAS chr4 0806 M8 GNG G4 mature GLER COPI formation Arf1p Gea2p Rer1p Erd2p Cop1p Sec26p Sec27p Sec21p Ret2p Sec28p Ret3p, no gene assigned.
- PAS_chr4_0806_M8_GNG_G4_mature_COPI_G1 [cytoplasm] => PAS_chr4_0806_mature [endoplasmic reticulum]. PAS chr4 0806 M8 GNG G4 mature GLER COPI uncoating and fission Rer1p Ret2p Cop1p Sec27p Sec21p Bet1p, no gene assigned.
- PAS_chr4_0806_mature [endoplasmic reticulum] => PAS_chr4_0806_folding [endoplasmic reticulum membrane]. PAS_chr4_0806_M8_GNG_G4_mature_GLER3_final demand, no gene assigned.
- PAS_chr4_0806_folding [endoplasmic reticulum membrane] => NFTYROX_no_1_fwd_complex [cytoplasm]. NFTYROX_no_1_fwd_complex_formation, no gene assigned.
- PAS_chr4_0806_folding [endoplasmic reticulum membrane] => C22STDS_no_1_fwd_complex [cytoplasm]. C22STDS_no_1_fwd_complex_formation, no gene assigned.
- PAS_chr4_0806_folding [endoplasmic reticulum membrane] => LNS14DM_no_3_fwd_complex [cytoplasm]. LNS14DM_no_3_fwd_complex_formation, no gene assigned.
- PAS_chr4_0806_folding [endoplasmic reticulum membrane] => SQLEr_no_1_fwd_complex [cytoplasm]. SQLEr_no_1_fwd_complex_formation, no gene assigned.
- PAS_chr4_0819_peptide [cytoplasm] => PAS_chr4_0819_peptide [mitochondrion]. Importing PAS_chr4_0819 into m, no gene assigned.
- PAS_chr4_0819_subunit [mitochondrion] => PAS_chr4_0819_subunit [cytoplasm]. export PAS_chr4_0819 subunit from m, no gene assigned.
- PAS_chr4_0821_peptide [cytoplasm] => PAS_chr4_0821_peptide [peroxisome]. Importing PAS_chr4_0821 into p, no gene assigned.
- PAS_chr4_0821_subunit [peroxisome] => PAS_chr4_0821_subunit [cytoplasm]. export PAS_chr4_0821 subunit from p, no gene assigned.
- H2O [cytoplasm] + PAS_chr4_0830_translocate_3 [cytoplasm] => PAS_chr4_0830 [endoplasmic reticulum] + PAS_chr4_0830_sp [endoplasmic reticulum]. PAS_chr4_0830 Signal peptidase, no gene assigned.
- PAS_chr4_0830_sp [endoplasmic reticulum] => PAS_chr4_0830_sp [cytoplasm]. PAS_chr4_0830_export sp to cytosol, no gene assigned.
- 8 Ubiquitin_for_Transfer [cytoplasm] + PAS_chr4_0830_OG_M1_M9_misf_G5 [endoplasmic reticulum] => 8 Ubiquitin [cytoplasm] + PAS_chr4_0830_OG_M1_M9_misf_G6 [cytoplasm]. PAS_chr4_0830_OG_M1_M9_Survaliancecplx formation of misfoled protein_Yos9p_Hrd1p_Hrd3p, no gene assigned.
- PAS_chr4_0830_OG_M1_M9_misf_G6 [cytoplasm] => 2 N-Acetyl-D-glucosamine 1-phosphate [cytoplasm] + 8 D-Mannose [endoplasmic reticulum] + PAS_chr4_0830_misfolding [cytoplasm]. PAS chr4 0830 OG M1 M9 ERAD sec Dsk2p Rad23p Png1p Uba1p complex, no gene assigned.
- PAS_chr4_0830_OG_M1_M8_COP_coated [endoplasmic reticulum] => PAS_chr4_0830_OG_M1_M8_COP_coated [cytoplasm]. PAS_chr4_0830_OG_M1_M8_COPII_common_ERGLA_Sec12p_Sar1p_Sec23p_Sec24p_Erv29p COPII formation, no gene assigned.
- H2O [cytoplasm] + GTP [cytoplasm] + PAS_chr4_0830_OG_M1_M8_COP_coated [cytoplasm] => H+ [cytoplasm] + Phosphate [cytoplasm] + GDP [cytoplasm] + PAS_chr4_0830_OG_M1_M8 [Golgi]. PAS_chr4_0830_OG_M1_M8_COPII_common_ERGLA_Ypt1p_Uso1p_bug1p_Bet3p_Bet5p_Trs20p_Trs23p_Trs31p_Trs33p COPII fusion, no gene assigned.
- PAS_chr4_0830_OG_M1_M8_GNG_G4_GOG_G1_mature [Golgi] => PAS_chr4_0830_folding [mitochondrion]. PAS chr4 0830 OG M1 M8 GNG G4 GOG G1 mature transportFromGolgiToOthercompartment, no gene assigned.
- PAS_chr4_0830_folding [mitochondrion] => KYN3OX_no_1_fwd_complex [cytoplasm]. KYN3OX_no_1_fwd_complex_formation, no gene assigned.
- 16 H2O [cytoplasm] + 16 ATP [cytoplasm] + PAS_chr4_0836_translocate_3 [cytoplasm] => 16 H+ [cytoplasm] + 16 Phosphate [cytoplasm] + 16 ADP [cytoplasm] + PAS_chr4_0836 [endoplasmic reticulum]. PAS_chr4_0836_Post_translation_PSTA_sec_BIP_NEFS_complex, no gene assigned.
- H2O [cytoplasm] + PAS_chr4_0836_translocate_3 [cytoplasm] => PAS_chr4_0836 [endoplasmic reticulum] + PAS_chr4_0836_sp [endoplasmic reticulum]. PAS_chr4_0836_Signal peptidase, no gene assigned.
- PAS_chr4_0836_sp [endoplasmic reticulum] => PAS_chr4_0836_sp [cytoplasm]. PAS_chr4_0836_export sp to cytosol, no gene assigned.
- 8 Ubiquitin_for_Transfer [cytoplasm] + PAS_chr4_0836_misf_G5 [endoplasmic reticulum] => 8 Ubiquitin [cytoplasm] + PAS_chr4_0836_misf_G6 [cytoplasm]. PAS_chr4_0836_Survaliancecplx formation of misfoled protein_Yos9p_Hrd1p_Hrd3p, no gene assigned.
- PAS_chr4_0836_COP_coated [endoplasmic reticulum] => PAS_chr4_0836_COP_coated [cytoplasm]. PAS_chr4_0836_COPII_common_ERGLA_Sec12p_Sar1p_Sec23p_Sec24p_Erv29p COPII formation, no gene assigned.
- H2O [cytoplasm] + GTP [cytoplasm] + PAS_chr4_0836_COP_coated [cytoplasm] => H+ [cytoplasm] + Phosphate [cytoplasm] + GDP [cytoplasm] + PAS_chr4_0836 [Golgi]. PAS_chr4_0836_COPII_common_ERGLA_Ypt1p_Uso1p_bug1p_Bet3p_Bet5p_Trs20p_Trs23p_Trs31p_Trs33p COPII fusion, no gene assigned.
- H2O [cytoplasm] + GTP [cytoplasm] + PAS_chr4_0836_mature [Golgi] => H+ [cytoplasm] + Phosphate [cytoplasm] + GDP [cytoplasm] + PAS_chr4_0836_folding [cell envelope]. PAS chr4 0836 mature LDSV Arf1p Sec3p Sec5p Sec6p Sec8p Sec10p Sec15p Exo70p Exo84p Sec4p Chc1p Clc1p, no gene assigned.
- PAS_chr4_0836_folding [cell envelope] => PTRCt3i_no_2_fwd_complex [cytoplasm]. PTRCt3i_no_2_fwd_complex_formation, no gene assigned.
- PAS_chr4_0836_folding [cell envelope] => SPMDt3i_no_2_fwd_complex [cytoplasm]. SPMDt3i_no_2_fwd_complex_formation, no gene assigned.
- PAS_chr4_0836_folding [cell envelope] => SPRMt2i_no_2_fwd_complex [cytoplasm]. SPRMt2i_no_2_fwd_complex_formation, no gene assigned.
- H2O [cytoplasm] + PAS_chr4_0840_translocate_3 [cytoplasm] => PAS_chr4_0840 [endoplasmic reticulum] + PAS_chr4_0840_sp [endoplasmic reticulum]. PAS_chr4_0840 Signal peptidase, no gene assigned.
- PAS_chr4_0840_sp [endoplasmic reticulum] => PAS_chr4_0840_sp [cytoplasm]. PAS_chr4_0840_export sp to cytosol, no gene assigned.
- 8 Ubiquitin_for_Transfer [cytoplasm] + PAS_chr4_0840_misf_G5 [endoplasmic reticulum] => 8 Ubiquitin [cytoplasm] + PAS_chr4_0840_misf_G6 [cytoplasm]. PAS_chr4_0840_Survaliancecplx formation of misfoled protein_Yos9p_Hrd1p_Hrd3p, no gene assigned.
- PAS_chr4_0840_COP_coated [endoplasmic reticulum] => PAS_chr4_0840_COP_coated [cytoplasm]. PAS_chr4_0840_COPII_common_ERGLA_Sec12p_Sar1p_Sec23p_Sec24p_Erv29p COPII formation, no gene assigned.
- H2O [cytoplasm] + GTP [cytoplasm] + PAS_chr4_0840_COP_coated [cytoplasm] => H+ [cytoplasm] + Phosphate [cytoplasm] + GDP [cytoplasm] + PAS_chr4_0840 [Golgi]. PAS_chr4_0840_COPII_common_ERGLA_Ypt1p_Uso1p_Bet3p_Bet5p_Trs20p_Trs23p_Trs31p_Trs33p COPII fusion, no gene assigned.
- 2 H2O [cytoplasm] + 2 GTP [cytoplasm] + PAS_chr4_0840_mature [Golgi] => 2 H+ [cytoplasm] + 2 Phosphate [cytoplasm] + 2 GDP [cytoplasm] + PAS_chr4_0840_mature_COPI_G1 [cytoplasm]. PAS chr4 0840 mature GLER COPI formation Arf1p Gea2p Rer1p Erd2p Cop1p Sec26p Sec27p Sec21p Ret2p Sec28p Ret3p, no gene assigned.
- PAS_chr4_0840_mature_COPI_G1 [cytoplasm] => PAS_chr4_0840_mature [endoplasmic reticulum]. PAS chr4 0840 mature GLER COPI uncoating and fission Rer1p Ret2p Cop1p Sec27p Sec21p Bet1p, no gene assigned.
- PAS_chr4_0866_peptide [cytoplasm] => PAS_chr4_0866_peptide [vacuolar membrane]. Importing PAS_chr4_0866 into vm, no gene assigned.
- PAS_chr4_0866_subunit [vacuolar membrane] => PAS_chr4_0866_subunit [cytoplasm]. export PAS_chr4_0866 subunit from vm, no gene assigned.
- 5 H2O [cytoplasm] + 5 ATP [cytoplasm] + PAS_chr4_0874_translocate_3 [cytoplasm] => 5 H+ [cytoplasm] + 5 Phosphate [cytoplasm] + 5 ADP [cytoplasm] + PAS_chr4_0874 [endoplasmic reticulum]. PAS_chr4_0874_Post_translation_PSTA_sec_BIP_NEFS_complex, no gene assigned.
- H2O [cytoplasm] + PAS_chr4_0874_translocate_3 [cytoplasm] => PAS_chr4_0874 [endoplasmic reticulum] + PAS_chr4_0874_sp [endoplasmic reticulum]. PAS_chr4_0874_Signal peptidase, no gene assigned.
- PAS_chr4_0874_sp [endoplasmic reticulum] => PAS_chr4_0874_sp [cytoplasm]. PAS_chr4_0874_export sp to cytosol, no gene assigned.
- 8 Ubiquitin_for_Transfer [cytoplasm] + PAS_chr4_0874_misf_G5 [endoplasmic reticulum] => 8 Ubiquitin [cytoplasm] + PAS_chr4_0874_misf_G6 [cytoplasm]. PAS_chr4_0874_ERADM_sec_Sbh1p_Sss1p_Ssh1p_Cdc48p_Ubx2p_Ufd1p_Npl4p_complex, no gene assigned.
- PAS_chr4_0874_COP_coated [endoplasmic reticulum] => PAS_chr4_0874_COP_coated [cytoplasm]. PAS_chr4_0874_COPII_common_ERGLA_Sec12p_Sar1p_Sec23p_Sec24p_Erv29p COPII formation, no gene assigned.
- H2O [cytoplasm] + GTP [cytoplasm] + PAS_chr4_0874_COP_coated [cytoplasm] => H+ [cytoplasm] + Phosphate [cytoplasm] + GDP [cytoplasm] + PAS_chr4_0874 [Golgi]. PAS_chr4_0874_COPII_common_ERGLA_Ypt1p_Uso1p_bug1p_Bet3p_Bet5p_Trs20p_Trs23p_Trs31p_Trs33p COPII fusion, no gene assigned.
- 2 H2O [cytoplasm] + 2 GTP [cytoplasm] + PAS_chr4_0874_mature [Golgi] => 2 H+ [cytoplasm] + 2 Phosphate [cytoplasm] + 2 GDP [cytoplasm] + PAS_chr4_0874_mature_COPI_G1 [cytoplasm]. PAS chr4 0874 mature GLER COPI formation Arf1p Gea2p Rer1p Erd2p Cop1p Sec26p Sec27p Sec21p Ret2p Sec28p Ret3p, no gene assigned.
- PAS_chr4_0874_mature_COPI_G1 [cytoplasm] => PAS_chr4_0874_mature [endoplasmic reticulum]. PAS chr4 0874 mature GLER COPI uncoating and fission Rer1p Ret2p Cop1p Sec27p Sec21p Bet1p, no gene assigned.
- PAS_chr4_0874_mature [endoplasmic reticulum] => PAS_chr4_0874_folding [endoplasmic reticulum membrane]. PAS_chr4_0874_mature_GLER3_final demand, no gene assigned.
- PAS_chr4_0874_folding [endoplasmic reticulum membrane] => NTMELYSH_no_2_fwd_complex [cytoplasm]. NTMELYSH_no_2_fwd_complex_formation, no gene assigned.
- 8 H2O [cytoplasm] + 8 ATP [cytoplasm] + PAS_chr4_0877_translocate_3 [cytoplasm] => 8 H+ [cytoplasm] + 8 Phosphate [cytoplasm] + 8 ADP [cytoplasm] + PAS_chr4_0877 [endoplasmic reticulum]. PAS_chr4_0877_Post_translation_PSTA_sec_BIP_NEFS_complex, no gene assigned.
- H2O [cytoplasm] + PAS_chr4_0877_translocate_3 [cytoplasm] => PAS_chr4_0877 [endoplasmic reticulum] + PAS_chr4_0877_sp [endoplasmic reticulum]. PAS_chr4_0877_Signal peptidase, no gene assigned.
- PAS_chr4_0877_sp [endoplasmic reticulum] => PAS_chr4_0877_sp [cytoplasm]. PAS_chr4_0877_export sp to cytosol, no gene assigned.
- 8 Ubiquitin_for_Transfer [cytoplasm] + PAS_chr4_0877_M9_misf_G5 [endoplasmic reticulum] => 8 Ubiquitin [cytoplasm] + PAS_chr4_0877_M9_misf_G6 [cytoplasm]. PAS_chr4_0877_M9_Survaliancecplx formation of misfoled protein_Yos9p_Hrd1p_Hrd3p, no gene assigned.
- PAS_chr4_0877_M9_misf_G6 [cytoplasm] => 2 N-Acetyl-D-glucosamine 1-phosphate [cytoplasm] + 7 D-Mannose [endoplasmic reticulum] + PAS_chr4_0877_misfolding [cytoplasm]. PAS chr4 0877 M9 ERAD sec Dsk2p Rad23p Png1p Uba1p complex, no gene assigned.
- PAS_chr4_0877_M8_COP_coated [endoplasmic reticulum] => PAS_chr4_0877_M8_COP_coated [cytoplasm]. PAS_chr4_0877_M8_COPII_common_ERGLA_Sec12p_Sar1p_Sec23p_Sec24p_Erv29p COPII formation, no gene assigned.
- H2O [cytoplasm] + GTP [cytoplasm] + PAS_chr4_0877_M8_COP_coated [cytoplasm] => H+ [cytoplasm] + Phosphate [cytoplasm] + GDP [cytoplasm] + PAS_chr4_0877_M8 [Golgi]. PAS_chr4_0877_M8_COPII_common_ERGLA_Ypt1p_Uso1p_Bet3p_Bet5p_Trs20p_Trs23p_Trs31p_Trs33p COPII fusion, no gene assigned.
- PAS_chr4_0877_M8_GNG_G4_mature [Golgi] => PAS_chr4_0877_folding [mitochondrion]. PAS chr4 0877 M8 GNG G4 mature transportFromGolgiToOthercompartment, no gene assigned.
- PAS_chr4_0877_folding [mitochondrion] => MALSUCCtm_no_2_fwd_complex [cytoplasm]. MALSUCCtm_no_2_fwd_complex_formation, no gene assigned.
- PAS_chr4_0877_folding [mitochondrion] => MALSUCCtm_no_2_rvs_complex [cytoplasm]. MALSUCCtm_no_2_rvs_complex_formation, no gene assigned.
- PAS_chr4_0877_folding [mitochondrion] => MALtm_no_2_fwd_complex [cytoplasm]. MALtm_no_2_fwd_complex_formation, no gene assigned.
- PAS_chr4_0877_folding [mitochondrion] => SUCCtm_no_1_fwd_complex [cytoplasm]. SUCCtm_no_1_fwd_complex_formation, no gene assigned.
- PAS_chr4_0877_folding [mitochondrion] => SUCFUMtm_no_1_fwd_complex [cytoplasm]. SUCFUMtm_no_1_fwd_complex_formation, no gene assigned.
- PAS_chr4_0892_peptide [cytoplasm] => PAS_chr4_0892_peptide [mitochondrion]. Importing PAS_chr4_0892 into m, no gene assigned.
- PAS_chr4_0892_subunit [mitochondrion] => PAS_chr4_0892_subunit [cytoplasm]. export PAS_chr4_0892 subunit from m, no gene assigned.
- PAS_chr4_0906_peptide [cytoplasm] => PAS_chr4_0906_peptide [nucleus]. Importing PAS_chr4_0906 into n, no gene assigned.
- PAS_chr4_0906_subunit [nucleus] => PAS_chr4_0906_subunit [cytoplasm]. export PAS_chr4_0906 subunit from n, no gene assigned.
- 3 H2O [cytoplasm] + 3 ATP [cytoplasm] + PAS_chr4_0953_translocate_3 [cytoplasm] => 3 H+ [cytoplasm] + 3 Phosphate [cytoplasm] + 3 ADP [cytoplasm] + PAS_chr4_0953 [endoplasmic reticulum]. PAS_chr4_0953_Post_translation_PSTA_sec_BIP_NEFS_complex, no gene assigned.
- H2O [cytoplasm] + PAS_chr4_0953_translocate_3 [cytoplasm] => PAS_chr4_0953 [endoplasmic reticulum] + PAS_chr4_0953_sp [endoplasmic reticulum]. PAS_chr4_0953_Signal peptidase, no gene assigned.
- PAS_chr4_0953_sp [endoplasmic reticulum] => PAS_chr4_0953_sp [cytoplasm]. PAS_chr4_0953_export sp to cytosol, no gene assigned.
- 8 Ubiquitin_for_Transfer [cytoplasm] + PAS_chr4_0953_GPI_G6_misf_G5 [endoplasmic reticulum] => 8 Ubiquitin [cytoplasm] + PAS_chr4_0953_GPI_G6_misf_G6 [cytoplasm]. PAS chr4 0953 GPI G6 ERADM sec Sbh1p Sss1p Ssh1p Cdc48p Ubx2p Ufd1p Npl4p complex, no gene assigned.